One subsystem of AGORA2 Escherichia coli DEC4C, a genome-scale metabolic model of Escherichia coli DEC4C, version 2.01: 11 reactions and 21 genes.

reaction | equation | compartment | EC | gene rule | PMID
D-Glutamate hydro-lyase (cyclizing) | D-Glutamate <=> 5-Oxo-D-proline + H2O | cytosol | - | BC28_RS05645 | -
glutamate racemase | D-Glutamate <=> L-glutamate | cytosol | 5.1.1.3 | (WP_001295508.1 or BC28_RS03255) or (WP_001160654.1 or BC28_RS04525) | -
4-aminobutyrate transaminase | 4-Aminobutanoate + 2-Oxoglutarate <=> L-glutamate + Succinic semialdehyde | cytosol | 2.6.1.19 | BC28_RS16210 or BC28_RS10315 | -
ATP:L-glutamate 1-phosphotransferase | ATP + L-glutamate + H+ <=> ADP + L-Glutamyl 1-phosphate | cytosol | - | BC28_RS08995 or WP_001301560.1 | -
Glutamine Synthetase | ATP + L-glutamate + Ammonium => ADP + L-glutamine + H+ + phosphate | cytosol | 6.3.1.2 | WP_001271717.1 or BC28_RS04220 | -
glutaminase | L-glutamine + H2O => L-glutamate + Ammonium | cytosol | 1.4.1.13, 1.4.7.1, 3.5.1.2, 3.5.1.38, 4.3.3.6, 6.3.4.2, 6.3.5.2, 6.3.5.4, 6.3.5.5 | BC28_RS17730 or BC28_RS23110 | -
Glutamate Decarboxylase | L-glutamate + H+ => 4-Aminobutanoate + CO2 | cytosol | 4.1.1.15 | BC28_RS17590 or (WP_001295380.1 or WP_000978640.1) | -
glutamate dehydrogenase (NADP) | L-glutamate + H2O + NADP+ <=> 2-Oxoglutarate + H+ + NADPH + Ammonium | cytosol | 1.4.1.4 | BC28_RS14865 | -
L-Glutamate:NADP+ oxidoreductase (transaminating) | 2 L-glutamate + NADP+ <=> 2-Oxoglutarate + L-glutamine + H+ + NADPH | cytosol | 1.4.1.13 | BC28_RS07610 and (BC28_RS05700 or BC28_RS07605) | -
1-pyrroline-5-carboxylate dehydrogenase | 1-Pyrroline-5-carboxylate + 2 H2O + NAD+ => L-glutamate + H+ + NADH | cytosol | 1.5.1.12 | BC28_RS20225 | -
1-pyrroline-5-carboxylate dehydrogenase | L-Glutamate 5-semialdehyde + H2O + NAD+ => L-glutamate + 2 H+ + NADH | cytosol | 1.5.1.12 | BC28_RS20225 | -

Genes: BC28_RS16210, BC28_RS10315, BC28_RS08995, WP_001301560.1, WP_001271717.1, BC28_RS04220, BC28_RS17590, WP_001295380.1, WP_000978640.1, BC28_RS14865, BC28_RS05645, BC28_RS17730, BC28_RS23110, BC28_RS07610, BC28_RS05700, BC28_RS07605, WP_001295508.1, BC28_RS03255, WP_001160654.1, BC28_RS04525, BC28_RS20225

Subsystem: Glutamate metabolism